AGORA2 Vagococcus fluvialis bH819: Thiamine metabolism
Organism: Vagococcus fluvialis bH819
4 reactions and 5 genes.

1. hydroxymethylpyrimidine kinase (ATP) (HMPK1), EC 2.7.1.49
   4-Amino-5-hydroxymethyl-2-methylpyrimidine + ATP → 4-Amino-2-methyl-5-phosphomethylpyrimidine + ADP + H+  (cytosol)
   Genes: FM121_RS10895
   MetaNetX MNXR2985

2. phosphomethylpyrimidine kinase (PMPK), EC 2.7.4.7
   4-Amino-2-methyl-5-phosphomethylpyrimidine + ATP → 2-Methyl-4-amino-5-hydroxymethylpyrimidine diphosphate + ADP  (cytosol)
   Genes: FM121_RS10895
   MetaNetX MNXR69768

3. thiazole phosphate synthesis (THZPSN)
   ATP + L-cysteine + 1-deoxy-D-xylulose 5-phosphate + L-tyrosine → 4-Hydroxy-benzyl alcohol + 4-Methyl-5-(2-phosphoethyl)-thiazole + L-alanine + AMP + CO2 + H2O + H+ + Diphosphate  (cytosol)
   Genes: (FM121_RS01355 or FM121_RS11325 or FM121_RS04345) and unknown genes
   MetaNetX MNXR69971

4. Thiamin Pyrophosphokinase (Ec 2.7.6.2) (TMDPK)
   ATP + Thiamin → AMP + H+ + Thiamine diphosphate  (cytosol)
   Genes: FM121_RS06050
   KEGG R00619; MetaNetX MNXR104886